pyruvate fermentation to butanol I in an organism or community that the file does not name
Subsystem of BU (cumbof/muODE), a genome-scale metabolic model of an organism or community that the file does not name. It holds 10 reactions and 4 genes.

reaction | equation | compartment | EC | gene rule | PMID
Ethanol:NADP+ oxidoreductase | NADP + Ethanol <=> H+ + NADPH + Acetaldehyde | cytosol | 1.1.1.2 | CP102263_1_2161 or CP102263_1_427 or CP102263_1_448 | -
Glycerol:NADP+ oxidoreductase | NADP + Glycerol <=> H+ + NADPH + D-Glyceraldehyde | cytosol | 1.1.1.21 | CP102263_1_2161 or CP102263_1_427 or CP102263_1_448 | -
butanal:NAD+ oxidoreductase (CoA-acylating) | NAD + CoA + Butanal <=> H+ + NADH + Butyryl-CoA | cytosol | 1.2.1.10 | - | -
(R)-Mevalonate:NADP+ oxidoreductase | NADPH + Mevaldate => NADP + Mevalonic acid | cytosol | 1.1.1.2 | CP102263_1_2161 or CP102263_1_427 or CP102263_1_448 | -
indole-3-ethanol:NADP+ oxidoreductase | NADP + Tryptophol <=> H+ + NADPH + Indoleacetaldehyde | cytosol | 1.1.1.2 | CP102263_1_2161 or CP102263_1_427 or CP102263_1_448 | -
rxn02527 | H+ + NADH + Butanal <=> NAD + n-Butanol | cytosol | 1.1.1.- | CP102263_1_2161 or CP102263_1_448 | -
rxn02528 | H+ + NADPH + Butanal <=> NADP + n-Butanol | cytosol | 1.1.1.2 | CP102263_1_2161 or CP102263_1_427 or CP102263_1_448 | -
6-Hydroxyhexanoate:NADP+ oxidoreductase | NADP + 6-Hydroxyhexanoate <=> H+ + NADPH + 6-Oxohexanoate | cytosol | 1.1.1.2 | CP102263_1_2161 or CP102263_1_427 or CP102263_1_448 | -
pyruvate ferredoxin oxidoreductase | CO2 + H+ + Acetyl-CoA + 2 Reducedferredoxin <=> Pyruvate + CoA + 2 Oxidizedferredoxin | cytosol | 1.2.7.1 | - | -
Butyryl-CoA dehydrogenase (Etf complex) | 2 NADH + 2 Oxidizedferredoxin + Crotonyl-CoA => 2 NAD + Butyryl-CoA + 2 Reducedferredoxin | cytosol | 1.3.1.109 | CP102263_1_1925 | -